Transport, Inner Membrane in an organism or community that the file does not name (part 1 of 2)
Subsystem of A1R12 (sirno/misosoup), a genome-scale metabolic model of an organism or community that the file does not name. It holds 165 reactions and 89 genes.
The model file names no subsystems; reactions are grouped by the subsystem or pathway that their identifiers have in BiGG, VMH, KEGG or MetaCyc, so a group may be only a fragment of its pathway.

1. 1,2 diacylglycerol transport via flipping (periplasm to cytoplasm, n-C16:1)
   1,2-Diacyl-sn-glycerol (dihexadec-9-enoyl, n-C16:1) [periplasm] → 1,2-Diacyl-sn-glycerol (dihexadec-9-enoyl, n-C16:1) [cytosol]

2. 1,2 diacylglycerol transport via flipping (periplasm to cytoplasm, n-C18:1)
   1,2-Diacyl-sn-glycerol (dioctadec-11-enoyl, n-C18:1) [periplasm] → 1,2-Diacyl-sn-glycerol (dioctadec-11-enoyl, n-C18:1) [cytosol]

3. 2-Acyl-sn-glycero-3-phosphoethanolamine (n-C12:0) transporter via facilitated diffusion (periplasm)
   2-Acyl-sn-glycero-3-phosphoethanolamine (n-C12:0) [periplasm] → 2-Acyl-sn-glycero-3-phosphoethanolamine (n-C12:0) [cytosol]

4. 2-Acyl-sn-glycero-3-phosphoethanolamine (n-C14:0) transporter via facilitated diffusion (periplasm)
   2-Acyl-sn-glycero-3-phosphoethanolamine (n-C14:0) [periplasm] → 2-Acyl-sn-glycero-3-phosphoethanolamine (n-C14:0) [cytosol]

5. 2-Acyl-sn-glycero-3-phosphoethanolamine (n-C14:1) transporter via facilitated diffusion (periplasm)
   2-Acyl-sn-glycero-3-phosphoethanolamine (n-C14:1) [periplasm] → 2-Acyl-sn-glycero-3-phosphoethanolamine (n-C14:1) [cytosol]

6. 2-Acyl-sn-glycero-3-phosphoethanolamine (n-C16:1) transporter via facilitated diffusion (periplasm)
   2-Acyl-sn-glycero-3-phosphoethanolamine (n-C16:1) [periplasm] → 2-Acyl-sn-glycero-3-phosphoethanolamine (n-C16:1) [cytosol]

7. 2-Acyl-sn-glycero-3-phosphoethanolamine (n-C18:0) transporter via facilitated diffusion (periplasm)
   2-Acyl-sn-glycero-3-phosphoethanolamine (n-C18:0) [periplasm] → 2-Acyl-sn-glycero-3-phosphoethanolamine (n-C18:0) [cytosol]

8. 2-Acyl-sn-glycero-3-phosphoethanolamine (n-C18:1) transporter via facilitated diffusion (periplasm)
   2-Acyl-sn-glycero-3-phosphoethanolamine (n-C18:1) [periplasm] → 2-Acyl-sn-glycero-3-phosphoethanolamine (n-C18:1) [cytosol]

9. 2-Acyl-sn-glycero-3-phosphoglycerol (n-C12:0) transporter via facilitated diffusion (periplasm)
   2-Acyl-sn-glycero-3-phosphoglycerol (n-C12:0) [periplasm] → 2-Acyl-sn-glycero-3-phosphoglycerol (n-C12:0) [cytosol]

10. 2-Acyl-sn-glycero-3-phosphoglycerol (n-C14:0) transporter via facilitated diffusion (periplasm)
   2-Acyl-sn-glycero-3-phosphoglycerol (n-C14:0) [periplasm] → 2-Acyl-sn-glycero-3-phosphoglycerol (n-C14:0) [cytosol]

11. 2-Acyl-sn-glycero-3-phosphoglycerol (n-C14:1) transporter via facilitated diffusion (periplasm)
   2-Acyl-sn-glycero-3-phosphoglycerol (n-C14:1) [periplasm] → 2-Acyl-sn-glycero-3-phosphoglycerol (n-C14:1) [cytosol]

12. 2-Acyl-sn-glycero-3-phosphoglycerol (n-C16:0) transporter via facilitated diffusion (periplasm)
   2-Acyl-sn-glycero-3-phosphoglycerol (n-C16:0) [periplasm] → 2-Acyl-sn-glycero-3-phosphoglycerol (n-C16:0) [cytosol]

13. 2-Acyl-sn-glycero-3-phosphoglycerol (n-C16:1) transporter via facilitated diffusion (periplasm)
   2-Acyl-sn-glycero-3-phosphoglycerol (n-C16:1) [periplasm] → 2-Acyl-sn-glycero-3-phosphoglycerol (n-C16:1) [cytosol]

14. 2-Acyl-sn-glycero-3-phosphoglycerol (n-C18:0) transporter via facilitated diffusion (periplasm)
   2-Acyl-sn-glycero-3-phosphoglycerol (n-C18:0) [periplasm] → 2-Acyl-sn-glycero-3-phosphoglycerol (n-C18:0) [cytosol]

15. 2-Acyl-sn-glycero-3-phosphoglycerol (n-C18:1) transporter via facilitated diffusion (periplasm)
   2-Acyl-sn-glycero-3-phosphoglycerol (n-C18:1) [periplasm] → 2-Acyl-sn-glycero-3-phosphoglycerol (n-C18:1) [cytosol]

16. H+/Isovalerate symport (periplasm)
   H+ [periplasm] + 3-Methylbutanoic acid [periplasm] → H+ [cytosol] + 3-Methylbutanoic acid [cytosol]
   Genes: SEED_fig_6666666_304712_peg_733

17. Na+/Isovalerate symport (periplasm)
   Sodium [periplasm] + 3-Methylbutanoic acid [periplasm] → Sodium [cytosol] + 3-Methylbutanoic acid [cytosol]
   Genes: SEED_fig_6666666_304712_peg_733

18. 4-hydroxybenzoaldehyde transport in via proton symport  (periplasm)
   H+ [periplasm] + 4-Hydroxybenzaldehyde [periplasm] → H+ [cytosol] + 4-Hydroxybenzaldehyde [cytosol]

19. 4 hydroxyphenylacetate transport in via proton symport periplasm
   H+ [periplasm] + 4-Hydroxyphenylacetate [periplasm] → H+ [cytosol] + 4-Hydroxyphenylacetate [cytosol]
   Genes: SEED_fig_6666666_304712_peg_1352

20. Acetate reversible transport via proton symport (periplasm)
   Acetate [periplasm] + H+ [periplasm] ⇌ Acetate [cytosol] + H+ [cytosol]
   Genes: SEED_fig_6666666_304712_peg_733

21. Na+/Acetate symport (periplasm)
   Acetate [periplasm] + Sodium [periplasm] ⇌ Acetate [cytosol] + Sodium [cytosol]
   Genes: SEED_fig_6666666_304712_peg_729 or SEED_fig_6666666_304712_peg_733

22. Adenine transport via proton symport (reversible) (periplasm)
   Adenine [periplasm] + H+ [periplasm] ⇌ Adenine [cytosol] + H+ [cytosol]
   Genes: SEED_fig_6666666_304712_peg_339

23. L-alanine transport via ABC system (periplasm)
   ATP [cytosol] + H2O [cytosol] + L-Alanine [periplasm] → ADP [cytosol] + L-Alanine [cytosol] + H+ [cytosol] + Phosphate [cytosol]
   Genes: SEED_fig_6666666_304712_peg_2829 or (SEED_fig_6666666_304712_peg_1446 and SEED_fig_6666666_304712_peg_2361) or (SEED_fig_6666666_304712_peg_1446 and SEED_fig_6666666_304712_peg_2361 and SEED_fig_6666666_304712_peg_2362)

24. D-alanyl-D-alanine (DalaDala) transport via ABC system (periplasm)
   ATP [cytosol] + H2O [cytosol] + D-Alanyl-D-alanine [periplasm] → ADP [cytosol] + D-Alanyl-D-alanine [cytosol] + H+ [cytosol] + Phosphate [cytosol]
   Genes: (SEED_fig_6666666_304712_peg_1344 and SEED_fig_6666666_304712_peg_1733) or (SEED_fig_6666666_304712_peg_1344 and SEED_fig_6666666_304712_peg_2421) or (SEED_fig_6666666_304712_peg_1733 and SEED_fig_6666666_304712_peg_2421) or (SEED_fig_6666666_304712_peg_1344 and SEED_fig_6666666_304712_peg_1733 and SEED_fig_6666666_304712_peg_2421)

25. Arsenite efflux via ATP hydrolysis (periplasm), EC 3.6.3.16
   Arsenite [cytosol] + ATP [cytosol] + H2O [cytosol] → ADP [cytosol] + H+ [cytosol] + Phosphate [cytosol] + Arsenite [periplasm]
   Genes: SEED_fig_6666666_304712_peg_1699

26. Arsenate reversible transport via symport (periplasm)
   H+ [periplasm] + Arsenate [periplasm] ⇌ Arsenate [cytosol] + H+ [cytosol]

27. L-aspartate transport via ABC system (periplasm), EC 3.6.3.21
   ATP [cytosol] + H2O [cytosol] + L-Aspartate [periplasm] → ADP [cytosol] + L-Aspartate [cytosol] + H+ [cytosol] + Phosphate [cytosol]
   Genes: SEED_fig_6666666_304712_peg_1351 or SEED_fig_6666666_304712_peg_1844 or (SEED_fig_6666666_304712_peg_115 and SEED_fig_6666666_304712_peg_116 and SEED_fig_6666666_304712_peg_117 and SEED_fig_6666666_304712_peg_118)

28. L-aspartate transport in via proton symport (periplasm)
   L-Aspartate [periplasm] + H+ [periplasm] → L-Aspartate [cytosol] + H+ [cytosol]
   Genes: SEED_fig_6666666_304712_peg_12

29. Bicarbonate transport via ABC system (periplasm)
   ATP [cytosol] + H2O [cytosol] + Bicarbonate [periplasm] → ADP [cytosol] + H+ [cytosol] + Bicarbonate [cytosol] + Phosphate [cytosol]
   Genes: SEED_fig_6666666_304712_peg_2660 and SEED_fig_6666666_304712_peg_2661

30. Butanesulfonate transport via ABC system (periplasm)
   ATP [cytosol] + H2O [cytosol] + Butanesulfonate [periplasm] → ADP [cytosol] + Butanesulfonate [cytosol] + H+ [cytosol] + Phosphate [cytosol]
   Genes: SEED_fig_6666666_304712_peg_1739 or (SEED_fig_6666666_304712_peg_1029 and SEED_fig_6666666_304712_peg_1739) or (SEED_fig_6666666_304712_peg_2666 and SEED_fig_6666666_304712_peg_2667) or (SEED_fig_6666666_304712_peg_1024 and SEED_fig_6666666_304712_peg_1029 and SEED_fig_6666666_304712_peg_1739)

31. Butyrate transport via proton symport, reversible (periplasm)
   Butyrate (n-C4:0) [periplasm] + H+ [periplasm] ⇌ Butyrate (n-C4:0) [cytosol] + H+ [cytosol]
   Genes: SEED_fig_6666666_304712_peg_733

32. Butyrate transport via sodium symport (periplasm)
   Butyrate (n-C4:0) [periplasm] + Sodium [periplasm] → Butyrate (n-C4:0) [cytosol] + Sodium [cytosol]
   Genes: SEED_fig_6666666_304712_peg_733

33. Benzaldehyde transport in via proton symport (periplasm)
   H+ [periplasm] + Benzaldehyde [periplasm] → H+ [cytosol] + Benzaldehyde [cytosol]

34. Cadmium (Cd+2) transport out via proton antiport (periplasm)
   Cadmium [cytosol] + H+ [periplasm] + Potassium [periplasm] → H+ [cytosol] + Potassium [cytosol] + Cadmium [periplasm]
   Genes: (SEED_fig_6666666_304712_peg_13 and SEED_fig_6666666_304712_peg_573) or (SEED_fig_6666666_304712_peg_13 and SEED_fig_6666666_304712_peg_2384 and SEED_fig_6666666_304712_peg_573) or (SEED_fig_6666666_304712_peg_2062 and SEED_fig_6666666_304712_peg_2063 and SEED_fig_6666666_304712_peg_2064) or (SEED_fig_6666666_304712_peg_2062 and SEED_fig_6666666_304712_peg_2063 and SEED_fig_6666666_304712_peg_2064 and SEED_fig_6666666_304712_peg_2384)

35. L-Cysteinylglycine (Cys-Gly) transport via ABC system (periplasm)
   ATP [cytosol] + H2O [cytosol] + Cys-Gly [periplasm] → ADP [cytosol] + Cys-Gly [cytosol] + H+ [cytosol] + Phosphate [cytosol]
   Genes: (SEED_fig_6666666_304712_peg_1344 and SEED_fig_6666666_304712_peg_1733) or (SEED_fig_6666666_304712_peg_1344 and SEED_fig_6666666_304712_peg_1733 and SEED_fig_6666666_304712_peg_2421)

36. Choline transport via ABC system (periplasm)
   ATP [cytosol] + H2O [cytosol] + Choline [periplasm] → ADP [cytosol] + Choline [cytosol] + H+ [cytosol] + Phosphate [cytosol]
   Genes: SEED_fig_6666666_304712_peg_1343

37. Choline transport via proton symport (periplasm)
   Choline [periplasm] + H+ [periplasm] → Choline [cytosol] + H+ [cytosol]
   Genes: SEED_fig_6666666_304712_peg_1468

38. Citrate transport via succinate antiport (periplasm)
   Succinate [cytosol] + Citrate [periplasm] → Citrate [cytosol] + Succinate [periplasm]
   Genes: SEED_fig_6666666_304712_peg_2288

39. Tartrate/succinate antiporter (periplasm)
   Succinate [cytosol] + L-tartrate [periplasm] ⇌ L-tartrate [cytosol] + Succinate [periplasm]
   Genes: SEED_fig_6666666_304712_peg_2288

40. CO2 transporter via diffusion (periplasm)
   CO2 [periplasm] ⇌ CO2 [cytosol]
   Genes: none (spontaneous)

41. Cobalt transport out via proton antiporter (periplasm)
   Co2+ [cytosol] + H+ [periplasm] + Potassium [periplasm] → H+ [cytosol] + Potassium [cytosol] + Co2+ [periplasm]
   Genes: (SEED_fig_6666666_304712_peg_13 and SEED_fig_6666666_304712_peg_573) or (SEED_fig_6666666_304712_peg_13 and SEED_fig_6666666_304712_peg_2384 and SEED_fig_6666666_304712_peg_573) or (SEED_fig_6666666_304712_peg_2062 and SEED_fig_6666666_304712_peg_2063 and SEED_fig_6666666_304712_peg_2064) or (SEED_fig_6666666_304712_peg_2062 and SEED_fig_6666666_304712_peg_2063 and SEED_fig_6666666_304712_peg_2064 and SEED_fig_6666666_304712_peg_2384)

42. L-carnitine transport via ABC system (periplasm)
   ATP [cytosol] + H2O [cytosol] + L-Carnitine [periplasm] → ADP [cytosol] + L-Carnitine [cytosol] + H+ [cytosol] + Phosphate [cytosol]
   Genes: SEED_fig_6666666_304712_peg_1343 or (SEED_fig_6666666_304712_peg_907 and SEED_fig_6666666_304712_peg_908) or (SEED_fig_6666666_304712_peg_907 and SEED_fig_6666666_304712_peg_908 and SEED_fig_6666666_304712_peg_909)

43. L-carnitine outward transport (H+ antiport)
   L-Carnitine [periplasm] + H+ [periplasm] ⇌ L-Carnitine [cytosol] + H+ [cytosol]

44. D-carnitine transport via ABC system (periplasm)
   ATP [cytosol] + H2O [cytosol] + D-Carnitine [periplasm] → ADP [cytosol] + D-Carnitine [cytosol] + H+ [cytosol] + Phosphate [cytosol]
   Genes: (SEED_fig_6666666_304712_peg_907 and SEED_fig_6666666_304712_peg_908) or (SEED_fig_6666666_304712_peg_907 and SEED_fig_6666666_304712_peg_908 and SEED_fig_6666666_304712_peg_909)

45. D-carnitine outward transport (H+ antiport)
   D-Carnitine [periplasm] + H+ [periplasm] ⇌ D-Carnitine [cytosol] + H+ [cytosol]

46. Carnitine/butyrobetaine antiporter (periplasm)
   Gamma-butyrobetaine [cytosol] + L-Carnitine [periplasm] → L-Carnitine [cytosol] + Gamma-butyrobetaine [periplasm]

47. Chromate transport via ABC system (periplasm)
   ATP [cytosol] + H2O [cytosol] + Chromate [periplasm] → ADP [cytosol] + H+ [cytosol] + Phosphate [cytosol] + Chromate [cytosol]
   Genes: SEED_fig_6666666_304712_peg_1887

48. Crotonobetaine transport via ABC system (periplasm)
   ATP [cytosol] + H2O [cytosol] + Crotonobetaine [periplasm] → ADP [cytosol] + Crotonobetaine [cytosol] + H+ [cytosol] + Phosphate [cytosol]
   Genes: (SEED_fig_6666666_304712_peg_907 and SEED_fig_6666666_304712_peg_908) or (SEED_fig_6666666_304712_peg_907 and SEED_fig_6666666_304712_peg_908 and SEED_fig_6666666_304712_peg_909)

49. Cronobetaine outward transport (H+ antiport)
   Crotonobetaine [periplasm] + H+ [periplasm] ⇌ Crotonobetaine [cytosol] + H+ [cytosol]

50. Copper transport via ABC system (periplasm), EC 3.6.3.4
   ATP [cytosol] + H2O [cytosol] + Cu2+ [periplasm] → ADP [cytosol] + Cu2+ [cytosol] + H+ [cytosol] + Phosphate [cytosol]

51. Deoxy D ribose transport via proton symport periplasm
   H+ [periplasm] + Deoxyribose [periplasm] ⇌ H+ [cytosol] + Deoxyribose [cytosol]

52. Ethanol reversible transport via diffusion (periplasm)
   Ethanol [periplasm] ⇌ Ethanol [cytosol]
   Genes: none (spontaneous)

53. Fatty-acid--CoA ligase (isobutanoate transport via vectoral Co-A coupling)
   ATP [cytosol] + CoA [cytosol] + H+ [periplasm] + Isobutyrate [periplasm] → AMP [cytosol] + H+ [cytosol] + Diphosphate [cytosol] + Isobutyryl-CoA [cytosol]
   Genes: SEED_fig_6666666_304712_peg_512

54. Fatty-acid--CoA ligase (butanoate transport via vectoral Co-A coupling)
   ATP [cytosol] + CoA [cytosol] + Butyrate (n-C4:0) [periplasm] + H+ [periplasm] → AMP [cytosol] + Butanoyl-CoA [cytosol] + H+ [cytosol] + Diphosphate [cytosol]
   Genes: SEED_fig_6666666_304712_peg_512

55. Fatty-acid--CoA ligase (isovalerate transport via vectoral Co-A coupling)
   ATP [cytosol] + CoA [cytosol] + H+ [periplasm] + 3-Methylbutanoic acid [periplasm] → AMP [cytosol] + H+ [cytosol] + Diphosphate [cytosol] + Isovaleryl-CoA [cytosol]
   Genes: SEED_fig_6666666_304712_peg_512

56. Iron(II) transport out via antiport (periplasm)
   Fe2+ [cytosol] + H+ [periplasm] + Potassium [periplasm] → H+ [cytosol] + Potassium [cytosol] + Fe2+ [periplasm]
   Genes: (SEED_fig_6666666_304712_peg_13 and SEED_fig_6666666_304712_peg_573) or (SEED_fig_6666666_304712_peg_13 and SEED_fig_6666666_304712_peg_2384 and SEED_fig_6666666_304712_peg_573) or (SEED_fig_6666666_304712_peg_2062 and SEED_fig_6666666_304712_peg_2063 and SEED_fig_6666666_304712_peg_2064) or (SEED_fig_6666666_304712_peg_2062 and SEED_fig_6666666_304712_peg_2063 and SEED_fig_6666666_304712_peg_2064 and SEED_fig_6666666_304712_peg_2384)

57. Enterochelin transport2 via ABC system periplasm
   ATP [cytosol] + Enterochelin [cytosol] + H2O [cytosol] → ADP [cytosol] + H+ [cytosol] + Phosphate [cytosol] + Enterochelin [periplasm]
   Genes: SEED_fig_6666666_304712_peg_1686

58. Sn-glycerol-3-phosphoethanolamine transport via ABC system (periplasm)
   ATP [cytosol] + H2O [cytosol] + Sn-Glycero-3-phosphoethanolamine [periplasm] → ADP [cytosol] + Sn-Glycero-3-phosphoethanolamine [cytosol] + H+ [cytosol] + Phosphate [cytosol]
   Genes: SEED_fig_6666666_304712_peg_1248

59. Sn-glycerol-3-phosphoglycerol transport via ABC system (periplasm)
   ATP [cytosol] + H2O [cytosol] + Glycerophosphoglycerol [periplasm] → ADP [cytosol] + Glycerophosphoglycerol [cytosol] + H+ [cytosol] + Phosphate [cytosol]
   Genes: SEED_fig_6666666_304712_peg_1248

60. D-galactose transport via ABC system (periplasm), EC 3.6.3.17
   ATP [cytosol] + H2O [cytosol] + D-Galactose [periplasm] → ADP [cytosol] + D-Galactose [cytosol] + H+ [cytosol] + Phosphate [cytosol]
   Genes: SEED_fig_6666666_304712_peg_1427 or SEED_fig_6666666_304712_peg_599

61. D-glucose transport via ABC system (periplasm), EC 3.6.3.17
   ATP [cytosol] + H2O [cytosol] + D-Glucose [periplasm] → ADP [cytosol] + D-Glucose [cytosol] + H+ [cytosol] + Phosphate [cytosol]
   Genes: SEED_fig_6666666_304712_peg_1427 or SEED_fig_6666666_304712_peg_599

62. L-glutamine transport via ABC system (periplasm), EC 3.6.3.21
   ATP [cytosol] + H2O [cytosol] + L-Glutamine [periplasm] → ADP [cytosol] + L-Glutamine [cytosol] + H+ [cytosol] + Phosphate [cytosol]
   Genes: SEED_fig_6666666_304712_peg_1416 or SEED_fig_6666666_304712_peg_1846 or SEED_fig_6666666_304712_peg_2829 or (SEED_fig_6666666_304712_peg_1416 and SEED_fig_6666666_304712_peg_1846)

63. L-glutamate transport via ABC system (periplasm), EC 3.6.3.21
   ATP [cytosol] + H2O [cytosol] + L-Glutamate [periplasm] → ADP [cytosol] + L-Glutamate [cytosol] + H+ [cytosol] + Phosphate [cytosol]
   Genes: SEED_fig_6666666_304712_peg_1351 or SEED_fig_6666666_304712_peg_1844 or (SEED_fig_6666666_304712_peg_115 and SEED_fig_6666666_304712_peg_116 and SEED_fig_6666666_304712_peg_117 and SEED_fig_6666666_304712_peg_118)

64. L-glutamate transport via proton symport, reversible (periplasm)
   L-Glutamate [periplasm] + H+ [periplasm] ⇌ L-Glutamate [cytosol] + H+ [cytosol]
   Genes: SEED_fig_6666666_304712_peg_12 or (SEED_fig_6666666_304712_peg_2024 and SEED_fig_6666666_304712_peg_2025)

65. Glycine betaine transport via ABC system (periplasm)
   ATP [cytosol] + H2O [cytosol] + Glycine betaine [periplasm] → ADP [cytosol] + Glycine betaine [cytosol] + H+ [cytosol] + Phosphate [cytosol]
   Genes: SEED_fig_6666666_304712_peg_1343 or SEED_fig_6666666_304712_peg_2666

66. Sn-Glycerol 3-phosphate transport via ABC system (periplasm), EC 3.6.3.20
   ATP [cytosol] + H2O [cytosol] + Glycerol 3-phosphate [periplasm] → ADP [cytosol] + Glycerol 3-phosphate [cytosol] + H+ [cytosol] + Phosphate [cytosol]
   Genes: SEED_fig_6666666_304712_peg_1248

67. Glycolate transport via sodium symport (periplasm)
   Glycolate [periplasm] + Sodium [periplasm] → Glycolate [cytosol] + Sodium [cytosol]
   Genes: SEED_fig_6666666_304712_peg_729

68. Glycerol transport via channel (periplasm)
   Glycerol [cytosol] ⇌ Glycerol [periplasm]
   Genes: none (spontaneous)

69. Guanine transport in via proton symport (periplasm)
   Guanine [periplasm] + H+ [periplasm] → Guanine [cytosol] + H+ [cytosol]
   Genes: SEED_fig_6666666_304712_peg_339

70. Bicarbonate transport (Na/HCO3 cotransport periplasme)
   Sodium [periplasm] + Bicarbonate [periplasm] → Bicarbonate [cytosol] + Sodium [cytosol]
   Genes: SEED_fig_6666666_304712_peg_1120 or SEED_fig_6666666_304712_peg_2706

71. H2O transport via diffusion (periplasm)
   H2O [periplasm] ⇌ H2O [cytosol]
   Genes: none (spontaneous)

72. Hydrogen transport diffusion (periplasm)
   H2 [periplasm] ⇌ H2 [cytosol]
   Genes: none (spontaneous)

73. L-histidine transport via ABC system (periplasm), EC 3.6.3.21
   ATP [cytosol] + H2O [cytosol] + L-Histidine [periplasm] → ADP [cytosol] + H+ [cytosol] + L-Histidine [cytosol] + Phosphate [cytosol]
   Genes: SEED_fig_6666666_304712_peg_1846 or SEED_fig_6666666_304712_peg_2825 or SEED_fig_6666666_304712_peg_2829 or (SEED_fig_6666666_304712_peg_115 and SEED_fig_6666666_304712_peg_116 and SEED_fig_6666666_304712_peg_117 and SEED_fig_6666666_304712_peg_118)

74. L-histidine reversible transport via proton symport (periplasm)
   H+ [periplasm] + L-Histidine [periplasm] ⇌ H+ [cytosol] + L-Histidine [cytosol]

75. Hypoxanthine transport in via proton symport (periplasm)
   H+ [periplasm] + Hypoxanthine [periplasm] → H+ [cytosol] + Hypoxanthine [cytosol]
   Genes: SEED_fig_6666666_304712_peg_339

76. L-isoleucine transport via ABC system (periplasm)
   ATP [cytosol] + H2O [cytosol] + L-Isoleucine [periplasm] → ADP [cytosol] + H+ [cytosol] + L-Isoleucine [cytosol] + Phosphate [cytosol]
   Genes: (SEED_fig_6666666_304712_peg_1446 and SEED_fig_6666666_304712_peg_2361) or (SEED_fig_6666666_304712_peg_2363 and SEED_fig_6666666_304712_peg_2365) or (SEED_fig_6666666_304712_peg_2364 and SEED_fig_6666666_304712_peg_856) or (SEED_fig_6666666_304712_peg_1446 and SEED_fig_6666666_304712_peg_2361 and SEED_fig_6666666_304712_peg_2362) or (SEED_fig_6666666_304712_peg_115 and SEED_fig_6666666_304712_peg_116 and SEED_fig_6666666_304712_peg_117 and SEED_fig_6666666_304712_peg_118) or (SEED_fig_6666666_304712_peg_1446 and SEED_fig_6666666_304712_peg_2361 and SEED_fig_6666666_304712_peg_2362 and SEED_fig_6666666_304712_peg_2363) or (SEED_fig_6666666_304712_peg_1446 and SEED_fig_6666666_304712_peg_2361 and SEED_fig_6666666_304712_peg_2362 and SEED_fig_6666666_304712_peg_2363 and SEED_fig_6666666_304712_peg_2364)

77. Isethionate transport via ABC system (periplasm)
   ATP [cytosol] + H2O [cytosol] + Isethionic acid [periplasm] → ADP [cytosol] + H+ [cytosol] + Isethionic acid [cytosol] + Phosphate [cytosol]
   Genes: SEED_fig_6666666_304712_peg_1739 or (SEED_fig_6666666_304712_peg_1024 and SEED_fig_6666666_304712_peg_2666) or (SEED_fig_6666666_304712_peg_1029 and SEED_fig_6666666_304712_peg_1739) or (SEED_fig_6666666_304712_peg_2666 and SEED_fig_6666666_304712_peg_2667) or (SEED_fig_6666666_304712_peg_1024 and SEED_fig_6666666_304712_peg_1029 and SEED_fig_6666666_304712_peg_1739)

78. KDO(2)-lipid IV A transport via ABC system (periplasm)
   ATP [cytosol] + H2O [cytosol] + KDO(2)-lipid IV(A) [cytosol] → ADP [cytosol] + H+ [cytosol] + Phosphate [cytosol] + KDO(2)-lipid IV(A) [periplasm]
   Genes: SEED_fig_6666666_304712_peg_391 or SEED_fig_6666666_304712_peg_538

79. Lactose transport via proton aniport (periplasm)
   Lactose [cytosol] + H+ [periplasm] → H+ [cytosol] + Lactose [periplasm]
   Genes: SEED_fig_6666666_304712_peg_2442

80. L-cysteate transport via ABC system (periplasm)
   ATP [cytosol] + H2O [cytosol] + L-Cysteate [periplasm] → ADP [cytosol] + H+ [cytosol] + Phosphate [cytosol] + L-Cysteate [cytosol]
   Genes: SEED_fig_6666666_304712_peg_1739

81. L-leucine transport via ABC system (periplasm)
   ATP [cytosol] + H2O [cytosol] + L-Leucine [periplasm] → ADP [cytosol] + H+ [cytosol] + L-Leucine [cytosol] + Phosphate [cytosol]
   Genes: SEED_fig_6666666_304712_peg_2829 or (SEED_fig_6666666_304712_peg_1446 and SEED_fig_6666666_304712_peg_2361) or (SEED_fig_6666666_304712_peg_2363 and SEED_fig_6666666_304712_peg_2365) or (SEED_fig_6666666_304712_peg_2364 and SEED_fig_6666666_304712_peg_856) or (SEED_fig_6666666_304712_peg_1446 and SEED_fig_6666666_304712_peg_2361 and SEED_fig_6666666_304712_peg_2362) or (SEED_fig_6666666_304712_peg_1446 and SEED_fig_6666666_304712_peg_2362 and SEED_fig_6666666_304712_peg_2363) or (SEED_fig_6666666_304712_peg_115 and SEED_fig_6666666_304712_peg_116 and SEED_fig_6666666_304712_peg_117 and SEED_fig_6666666_304712_peg_118) or (SEED_fig_6666666_304712_peg_1446 and SEED_fig_6666666_304712_peg_2361 and SEED_fig_6666666_304712_peg_2362 and SEED_fig_6666666_304712_peg_2363) or (SEED_fig_6666666_304712_peg_1446 and SEED_fig_6666666_304712_peg_2361 and SEED_fig_6666666_304712_peg_2362 and SEED_fig_6666666_304712_peg_2363 and SEED_fig_6666666_304712_peg_2364)

82. Maltose transport via ABC system (periplasm), EC 3.6.3.19
   ATP [cytosol] + H2O [cytosol] + Maltose [periplasm] → ADP [cytosol] + H+ [cytosol] + Maltose [cytosol] + Phosphate [cytosol]
   Genes: SEED_fig_6666666_304712_peg_1023

83. Maltohexaose transport via ABC system (periplasm)
   ATP [cytosol] + H2O [cytosol] + Maltohexaose [periplasm] → ADP [cytosol] + H+ [cytosol] + Maltohexaose [cytosol] + Phosphate [cytosol]
   Genes: SEED_fig_6666666_304712_peg_1023

84. Methanol reversible transport via diffusion (periplasm)
   Methanol [periplasm] ⇌ Methanol [cytosol]
   Genes: none (spontaneous)

85. L-methionine transport via ABC system (periplasm)
   ATP [cytosol] + H2O [cytosol] + L-Methionine [periplasm] → ADP [cytosol] + H+ [cytosol] + L-Methionine [cytosol] + Phosphate [cytosol]
   Genes: SEED_fig_6666666_304712_peg_1809 or (SEED_fig_6666666_304712_peg_1809 and SEED_fig_6666666_304712_peg_1811) or (SEED_fig_6666666_304712_peg_115 and SEED_fig_6666666_304712_peg_116 and SEED_fig_6666666_304712_peg_117 and SEED_fig_6666666_304712_peg_118)

86. Methanesulfonate transport via ABC system (periplasm)
   ATP [cytosol] + H2O [cytosol] + Methanesulfonate [periplasm] → ADP [cytosol] + H+ [cytosol] + Methanesulfonate [cytosol] + Phosphate [cytosol]
   Genes: SEED_fig_6666666_304712_peg_1739 or (SEED_fig_6666666_304712_peg_1024 and SEED_fig_6666666_304712_peg_2666) or (SEED_fig_6666666_304712_peg_2666 and SEED_fig_6666666_304712_peg_2667)

87. Nickel transport out via antiport (periplasm)
   Nickel [cytosol] + H+ [periplasm] + Potassium [periplasm] → H+ [cytosol] + Potassium [cytosol] + Nickel [periplasm]
   Genes: (SEED_fig_6666666_304712_peg_13 and SEED_fig_6666666_304712_peg_573) or (SEED_fig_6666666_304712_peg_13 and SEED_fig_6666666_304712_peg_2384 and SEED_fig_6666666_304712_peg_573) or (SEED_fig_6666666_304712_peg_2062 and SEED_fig_6666666_304712_peg_2063 and SEED_fig_6666666_304712_peg_2064) or (SEED_fig_6666666_304712_peg_2062 and SEED_fig_6666666_304712_peg_2063 and SEED_fig_6666666_304712_peg_2064 and SEED_fig_6666666_304712_peg_2384)